Pathway: Peroxisome - Xanthomonas sp. ISO98C4
KEGG pathway xan04146
Organism: Xanthomonas sp. ISO98C4 (Prokaryotes > Bacteria > other Gammaproteobacteria > Xanthomonas)
Genes are placed on KEGG's reference pathway by orthology. The organism may not use every step.
Only part of this genome's gene assignments is listed here.
Class: Cellular Processes > Transport and catabolism

[Genes]
AC801_09835: hydroxymethylglutaryl-CoA lyase [K01640; EC 4.1.3.4]
AC801_02430: NADH pyrophosphatase [K03426; EC 3.6.1.22]
AC801_19775: catalase [K03781; EC 1.11.1.6]
AC801_13330: superoxide dismutase [K04564; EC 1.15.1.1]
AC801_00860: superoxide dismutase [K04565; EC 1.15.1.1]
